# De Novo Triacylglycerol Biosynthesis TG(20:0/i-18:0/i-16:0) (SMP0034265, PW035167)

Organism: Homo sapiens
Category: Metabolite Pathway / Metabolic

## Description
A triglyceride (TG, triacylglycerol, TAG, or triacylglyceride) is an ester derived from glycerol and three fatty acids. Triglycerides are the main constituents of body fat in humans and other animals, as well as vegetable fat. They are also present in the blood to enable the bidirectional transference of adipose fat and blood glucose from the liver, and are a major component of human skin oils. (Wikipedia) De novo biosynthesis of triglycerides is also known as the phosphatidic acid pathway, and it is mainly associated with the liver and adipose tissue. All membrane-localized enzymes are coloured dark green in the image. First, dihydroxyacetone phosphate (or glycerone phosphate) from glycolysis is used by the cytosolic enzyme glycerol-3-phosphate dehydrogenase [NAD(+)] to synthesize sn-glycerol 3-phosphate. Second, the mitochondrial outer membrane enzyme glycerol-3-phosphate acyltransferase esterifies an acyl-group to the sn-1 position of sn-glycerol 3-phosphate to form 1-acyl-sn-glycerol 3-phosphate (lysophosphatidic acid or LPA). The next three steps are localized to the endoplasmic reticulum membrane. The enzyme 1-acyl-sn-glycerol-3-phosphate acyltransferase converts LPA into phosphatidic acid (1,2-diacyl-sn-glycerol 3-phosphate) by esterifying an acyl-group to the sn-2 position of the glycerol backbone. Next, magnesium-dependent phosphatidate phosphatase catalyzes the conversion of phosphatidic acid into diacylglycerol. Last, the enzyme diacylglycerol O-acyltransferase synthesizes triacylglycerol from diacylglycerol and a fatty acyl-CoA.

## Proteins
Glycerol-3-phosphate acyltransferase 1, mitochondrial (GPAM, Q9HCL2); Glycerol-3-phosphate dehydrogenase [NAD(+)], cytoplasmic (GPD1, P21695); 1-acyl-sn-glycerol-3-phosphate acyltransferase alpha (AGPAT1, Q99943); Diacylglycerol O-acyltransferase 1 (DGAT1, O75907); Phosphatidate phosphatase LPIN1 (LPIN1, Q14693)

## Metabolites
Coenzyme A; DG(20:0/i-18:0/0:0); Dihydroxyacetone phosphate; Eicosanoyl-CoA; Glycerol 3-phosphate; Hydrogen Ion; Isohexadecanoyl-CoA; Isooctadecanoyl-CoA; LPA(20:0/0:0); NAD; NADH; PA(20:0/i-18:0); Phosphate; TG(20:0/i-18:0/i-16:0); Water

## Reactions
1. NADH + Dihydroxyacetone phosphate + Hydrogen Ion => NAD + Glycerol 3-phosphate; catalysed by Glycerol-3-phosphate dehydrogenase [NAD(+)], cytoplasmic (GPD1)
2. Eicosanoyl-CoA + Glycerol 3-phosphate => Coenzyme A + LPA(20:0/0:0); catalysed by Glycerol-3-phosphate acyltransferase 1, mitochondrial (GPAM)
3. LPA(20:0/0:0) + Isooctadecanoyl-CoA => Coenzyme A + PA(20:0/i-18:0); catalysed by 1-acyl-sn-glycerol-3-phosphate acyltransferase alpha (AGPAT1)
4. PA(20:0/i-18:0) + Water => Phosphate + DG(20:0/i-18:0/0:0); catalysed by Phosphatidate phosphatase LPIN1 (LPIN1)
5. Isohexadecanoyl-CoA + DG(20:0/i-18:0/0:0) => Coenzyme A + TG(20:0/i-18:0/i-16:0); catalysed by Diacylglycerol O-acyltransferase 1 (DGAT1)

## Linked pathways
Glycolysis via Dihydroxyacetone phosphate

## References
PMID 18238778, PMID 21873652, PMID 16214399, PMID 8944226, PMID 24549054, PMID 7772607, PMID 14702039, PMID 17974005